Pathway: Penicillin and cephalosporin biosynthesis - Streptomyces sp. Go40/10
KEGG pathway stgo00311
Organism: Streptomyces sp. Go40/10 (Prokaryotes > Bacteria > Actinomycetota > Streptomyces)
Derived from the reference map by orthology, which does not show that the pathway is active here.
Only part of this genome's gene assignments is listed here.
Class: Metabolism > Biosynthesis of other secondary metabolites

Reactions
Cephalosporin C => (7R)-7-(5-Carboxy-5-oxopentanoyl)aminocephalosporinate. Cephalosporin C + H2O + Oxygen <=> (7R)-7-(5-Carboxy-5-oxopentanoyl)aminocephalosporinate + Ammonia + Hydrogen peroxide (R07400, EC 1.4.3.3). Catalysed by D-amino-acid oxidase: KBP30_07660.
Penicillin => 6-Aminopenicillanate. Penicillin + H2O <=> Carboxylate + 6-Aminopenicillanate (R02170, EC 3.5.1.11). Catalysed by penicillin G amidase: KBP30_20135, KBP30_23675.
